One subsystem of 1287308.0 (lanl/friendlyNets), a genome-scale metabolic model of Mesorhizobium sp. LSHC440B00: 3 reactions.
The model file names no subsystems; reactions are grouped by the subsystem or pathway that their identifiers have in BiGG, VMH, KEGG or MetaCyc, so a group may be only a fragment of its pathway.

reaction | equation | compartment | EC | gene rule | PMID
rxn45899_c0 | L-Threonine => 2-Aminobut-2-enoate + H2O | cytosol | - | - | -
rxn47659_c0 | 2-Aminobut-2-enoate => 2-iminiobutanoate | cytosol | - | - | -
rxn43798_c0 | H2O + 2-iminiobutanoate => NH3 + 2-Oxobutyrate | cytosol | 3.5.99.10 | - | -

Subsystem: superpathway of branched chain amino acid biosynthesis